Path2Models BMID000000141170: Limonene and pinene degradation
Organism: Vibrio parahaemolyticus serotype O3:K6 (strain RIMD 2210633)
3 reactions and 4 genes.
The model assigns no subsystems; reactions are grouped by the KEGG pathway of their KEGG reaction, so a group may be only a fragment of its pathway. Arrows are two-way because the pipeline did not curate directions.

- H2O + perillyl aldehyde + NAD(+) ⇌ 2 H(+) + NADH(2-) + perillate in the intracellular. Aldehyde:NAD+ oxidoreductase (EC 1.2.1.3), encoded by exaC [VP1703] or VP1776. KEGG R06366.
- 3-Hydroxy-2,6-dimethyl-5-methylene-heptanoyl-CoA ⇌ trans-2-Methyl-5-isopropylhexa-2,5-dienoyl-CoA + H2O in the intracellular. trans-2-Methyl-5-isopropylhexa-2,5-dienoyl-CoA hydro-lyase (EC 4.2.1.17), encoded by fadB [VP0030] or fadJ [VP2208]. KEGG R06412.
- 3-Hydroxy-2,6-dimethyl-5-methylene-heptanoyl-CoA ⇌ cis-2-Methyl-5-isopropylhexa-2,5-dienoyl-CoA + H2O in the intracellular. cis-2-Methyl-5-isopropylhexa-2,5-dienoyl-CoA hydro-lyase (EC 4.2.1.17), encoded by fadB [VP0030] or fadJ [VP2208]. KEGG R06411.